# Aminobenzoate degradation - Pseudomonas sp. LPH1
KEGG pathway pslp00627
Organism: Pseudomonas sp. LPH1 (Prokaryotes > Bacteria > other Gammaproteobacteria > Pseudomonas)
The steps and any description are KEGG's general ones. This genome's genes are matched to them by orthology.
Only part of this genome's gene assignments is listed here.
Class: Metabolism > Xenobiotics biodegradation and metabolism

[Reactions]
4-Hydroxybenzaldehyde => 4-Hydroxybenzoate. 4-Hydroxybenzaldehyde + NAD+ + H2O <=> 4-Hydroxybenzoate + NADH + H+ (R01293, EC 1.2.1.28). Catalysed by benzaldehyde dehydrogenase (NAD): BHQ29_09490.
Benzaldehyde => Benzoate. Benzaldehyde + NAD+ + H2O <=> Benzoate + NADH + H+ (R01419, EC 1.2.1.28). Catalysed by benzaldehyde dehydrogenase (NAD): BHQ29_09490.
